Rectum.out.p_ctg.gfa.seq.fa.len.circular.fa.179 (ParkinsonLab/ChickenGIT_modeling): adenine and adenosine salvage V
Organism: an organism or community that the file does not name
3 reactions and 1 gene.

- Phosphate + Deoxyguanosine <-> deoxyribose-1-phosphate + Guanine in the cytosol. Deoxyguanosine:orthophosphate ribosyltransferase (EC 2.4.2.2, 2.4.2.4), encoded by Rectum_out_p_ctg_gfa_seq_fa_len_circular_155510_154311.
- Phosphate + Deoxyuridine <-> Uracil + deoxyribose-1-phosphate in the cytosol. deoxyuridine:orthophosphate 2-deoxy-D-ribosyltransferase (EC 2.4.2.2, 2.4.2.4), encoded by Rectum_out_p_ctg_gfa_seq_fa_len_circular_155510_154311.
- Phosphate + Deoxyinosine <-> deoxyribose-1-phosphate + HYXN in the cytosol. Deoxyinosine:orthophosphate ribosyltransferase (EC 2.4.2.2, 2.4.2.4), encoded by Rectum_out_p_ctg_gfa_seq_fa_len_circular_155510_154311.